Vitamin B6 metabolism in Clostridium thermocellum (strain DSM 1313 / LMG 6656 / LQ8)
Subsystem of Path2Models BMID000000142707, a genome-scale metabolic model of Clostridium thermocellum (strain DSM 1313 / LMG 6656 / LQ8). It holds 3 reactions and 3 genes.
The model assigns no subsystems; reactions are grouped by the KEGG pathway of their KEGG reaction, so a group may be only a fragment of its pathway. Arrows are two-way because the pipeline did not curate directions.

1. NAD-dependent threonine 4-phosphate dehydrogenase (MNXR56517_i), EC 1.1.1.262
   2 H(+) + NADH(2-) + (2S)-2-amino-3-oxo-4-(phosphonatooxy)butanoate <=> 4-(phosphonooxy)-L-threonine + NAD(+)  (intracellular)
   Genes: Clo1313_1289

2. O-Phospho-4-hydroxy-L-threonine phospho-lyase (adding water) (MNXR239_i), EC 4.2.3.1
   H2O + 4-(phosphonooxy)-L-threonine <=> 4-hydroxy-L-threonine + phosphate  (intracellular)
   Genes: Clo1313_0867

3. O-Phospho-4-hydroxy-L-threonine:2-oxoglutarate aminotransferase (MNXR32039_i), EC 2.6.1.52
   2-oxoglutarate + 4-(phosphonooxy)-L-threonine <=> (R)-3-hydroxy-2-oxo-4-(phosphonatoooxy)butanoate + L-glutamate  (intracellular)
   Genes: Clo1313_1931

Genes: Clo1313_0867, Clo1313_1289, Clo1313_1931